bisabolene biosynthesis (engineered) in an organism or community that the file does not name
Subsystem of filtered-Reactions.tbl (DriesClose/Validation-PaRMMoSaHN), a genome-scale metabolic model of an organism or community that the file does not name. It holds 4 reactions and 2 genes.

reaction | equation | compartment | EC | gene rule | PMID
rxn00830_c0: Isopentenyl-diphosphate delta3-delta2-isomerase | Isopentenyldiphosphate <=> DMAPP | cytosol | 5.3.3.2 | KDHFCO_02235 | -
rxn01213_c0: Dimethylallyl-diphosphate:isopentenyl-diphosphate | Isopentenyldiphosphate + DMAPP <=> PPi + H+ + Geranyldiphosphate | cytosol | 2.5.1.1 | KDHFCO_08770 | -
rxn01466_c0: Geranyl-diphosphate:isopentenyl-diphosphate geranyltrans-transferase | Isopentenyldiphosphate + Geranyldiphosphate => PPi + H+ + Farnesyldiphosphate | cytosol | 2.5.1.10 | KDHFCO_08770 | -
rxn13773_c0: Isopentenyl phosphate isomerase | Isopentenyl phosphate <=> DMAP | cytosol | 5.3.3.2 | KDHFCO_02235 | -